One subsystem of 2702.149 (emmamglass/bacterialvaginosis_interactions), a genome-scale metabolic model of Gardnerella vaginalis: 4 reactions and 3 genes.
The model file names no subsystems; reactions are grouped by the subsystem or pathway that their identifiers have in BiGG, VMH, KEGG or MetaCyc, so a group may be only a fragment of its pathway.
Gene identifiers with a prefix, such as gvh:HMPREF9231_1208, appear to be sequence matches in KEGG and can belong to other species.

- Riboflavin + ATP ⇌ FMN + ADP in the cytosol. ATP:riboflavin 5'-phosphotransferase (EC 2.7.1.26), encoded by gvh:HMPREF9231_1208 or sbr:SY1_23010.
- ATP + FMN → FAD + PPi in the cytosol. ATP:FMN adenylyltransferase (EC 2.7.7.2), encoded by gvh:HMPREF9231_1208 or sbr:SY1_23010.
- 5-Amino-6--5-phosphoribitylaminouracil + H2O → 4--1-D-Ribitylamino-5-aminouracil + Phosphate in the cytosol. 5-amino-6-(5-phosphoribitylamino)uracil phosphatase (EC 3.1.3.-, 3.1.3.104), encoded by clt:CM240_0372.
- FAD + H2O → FMN + AMP + 2 H+ in the cytosol. FAD nucleotidohydrolase (EC 3.6.1.18, 3.6.1.9), no gene assigned.

Subsystem: Riboflavin metabolism